1260222.3 (emmamglass/PATHGENN): Amino sugar and nucleotide sugar metabolism
Organism: Chlamydia trachomatis IU824
7 reactions and 6 genes.
The model file names no subsystems; reactions are grouped by the subsystem or pathway that their identifiers have in BiGG, VMH, KEGG or MetaCyc, so a group may be only a fragment of its pathway.
Identifiers like ctrd:SOTOND1_00873 are KEGG genes, often of other species, which seem to stand in for this genome's matching genes.

1. Phosphoglucosamine Mutase (rxn32450_c), EC 5.4.2.10
   D-Glucosamine phosphate ⇌ D-Glucosamine1-phosphate  (cytosol)
   Genes: ctrd:SOTOND1_00873

2. Glucosamine-1-Phosphate N-Acetyltransferase (rxn30020_c), EC 2.3.1.157
   Acetyl-CoA + D-Glucosamine1-phosphate → CoA + H+ + N-Acetyl-D-glucosamine1-phosphate  (cytosol)
   Genes: deh:cbdbA499

3. Udp-N-Acetylglucosamine Diphosphorylase (rxn30068_c), EC 2.7.7.23
   N-Acetyl-D-glucosamine1-phosphate + UTP ⇌ PPi + UDP-N-acetylglucosamine  (cytosol)
   Genes: deh:cbdbA499 or ctg:E11023_03770

4. Phosphoenolpyruvate:Udp-N-Acetyl-D-Glucosamine 1-Carboxyvinyl-Transferase (rxn00461_c), EC 2.5.1.7
   UDP-N-acetylglucosamine + Phosphoenolpyruvate → UDP-N-acetylglucosamine enolpyruvate + Phosphate  (cytosol)
   Genes: ctg:E11023_02390

5. UDP-N-acetylmuramate:NADP+ oxidoreductase (rxn02285_c), EC 1.1.1.158, 1.3.1.98
   NADP + UDP-MurNAc ⇌ NADPH + H+ + UDP-N-acetylglucosamine enolpyruvate  (cytosol)
   Genes: ctrd:SOTOND1_00890

6. UDP-N-acetylmuramate:NADP+ oxidoreductase (rxn02284_c), EC 1.1.1.158, 1.3.1.98
   UDP-MurNAc + NAD ⇌ NADH + H+ + UDP-N-acetylglucosamine enolpyruvate  (cytosol)
   Genes: ctrd:SOTOND1_00890

7. chitobiose N-acetylglucosaminohydrolase (rxn15005_c), EC 3.2.1.52
   Chitobiose + H2O ⇌ 2 N-Acetyl-beta-D-glucosamine  (cytosol)
   Genes: hhd:HBHAL_2473

Genes: ctrd:SOTOND1_00873, deh:cbdbA499, ctg:E11023_03770, ctg:E11023_02390, ctrd:SOTOND1_00890, hhd:HBHAL_2473